One subsystem of JCVI (tomstoten/bionetwork_project), a genome-scale metabolic model of an organism or community that the file does not name: 4 reactions.
The model file names no subsystems; reactions are grouped by the subsystem or pathway that their identifiers have in BiGG, VMH, KEGG or MetaCyc, so a group may be only a fragment of its pathway.

reaction | equation | compartment | EC | gene rule | PMID
Canavanase | L-Arginine + H2O <=> Ornithine + Urea | cytosol | 3.5.3.1 | - | -
L-Glutamate 5-semialdehyde:NAD+ oxidoreductase | L-Glutamate5-semialdehyde + H2O + NAD <=> NADH + L-Glutamate + 2 H+ | cytosol | 1.2.1.88, 1.5.1.12 | - | -
L-Arginine iminohydrolase | H2O + L-Arginine => NH3 + Citrulline | cytosol | 3.5.3.6 | - | -
rxn05776 | L-Proline => H2O | cytosol | 3.4.11.5 | - | -

Subsystem: Arginine and proline metabolism